iIS312_Epimastigote (SBRG/bigg_models_data): *Sphingolipid Metabolism
Organism: an organism or community that the file does not name
5 reactions and 10 genes.

1. serine C-palmitoyltransferase (SERPTr)
   H + Palmitoyl CoA n C160CoA + L Serine -> 3 Dehydrosphinganine + CO2 + CoA  (endoplasmic_Reticulum)
   Genes: TCDM_02494 or TCDM_03696

2. 3-Dehydrosphinganine reductase (3DSPHRr)
   3 Dehydrosphinganine + H + Nicotinamide adenine dinucleotide phosphate reduced -> NADP+ + Sphinganine  (endoplasmic_Reticulum)
   Genes: TCDM_03694

3. sphinganine phosphate lyase (SPHPLr)
   Sphinganine 1 phosphate -> Ethanolamine phosphate + Hexadecanal  (endoplasmic_Reticulum)
   Genes: TCDM_06359

4. sphingoid base-phosphate phosphatase (sphingosine 1-phosphate) (SBPP3), EC 3.1.3.4
   H2O + Sphingosine 1 phosphate -> H+ + Phosphate + Sphingosine  (cytosol)
   Genes: TCDM_01880 or TCDM_02336 or TCDM_02337 or TCDM_11157

5. Sphingosine kinase 2 (SPHK21r)
   ATP + Sphingosine -> ADP + Sphingosine 1 phosphate  (endoplasmic_Reticulum)
   Genes: TCDM_01320 or TCDM_01321

Genes: TCDM_02494, TCDM_03696, TCDM_03694, TCDM_06359, TCDM_01880, TCDM_02336, TCDM_02337, TCDM_11157, TCDM_01320, TCDM_01321